Path2Models BMID000000141632: Pentose and glucuronate interconversions
Organism: Vibrio fischeri (strain ATCC 700601 / ES114)
4 reactions and 8 genes.
The model assigns no subsystems; reactions are grouped by the KEGG pathway of their KEGG reaction, so a group may be only a fragment of its pathway. Arrows are two-way because the pipeline did not curate directions.

- D-xylulose 5-phosphate(2-) ⇌ D-ribulose 5-phosphate(2-) in the intracellular. D-Ribulose-5-phosphate 3-epimerase (EC 5.1.3.1), encoded by rpe [VF_2288] or MetaCyc_GIWP_2413_MONOMER.
- H(+) + diphosphate(3-) + UDP-D-glucose(2-) ⇌ H(+) + UTP (3-) + alpha-D-glucose 1-phosphate(2-) in the intracellular. UTP:alpha-D-glucose-1-phosphate uridylyltransferase (EC 2.7.7.9), encoded by galU [VF_0342] or MetaCyc_GIWP_348_MONOMER.
- 5-dehydro-4-deoxy-D-glucuronate ⇌ 3-deoxy-D-glycero-hexo-2,5-diulosonate in the intracellular. 5-Dehydro-4-deoxy-D-glucuronate ketol-isomerase (EC 5.3.1.17), encoded by kduI [VF_A0998] or MetaCyc_GIWP_3756_MONOMER.
- H(+) + NADH(2-) + 3-deoxy-D-glycero-hexo-2,5-diulosonate ⇌ 2-dehydro-3-deoxy-D-gluconate + NAD(+) in the intracellular. 2-Dehydro-3-deoxy-D-gluconate:NAD+ 5-oxidoreductase (EC 1.1.1.125, 1.1.1.127), encoded by kduD [VF_A0997] or MetaCyc_GIWP_3755_MONOMER.

Genes: rpe, MetaCyc_GIWP_2413_MONOMER, galU, MetaCyc_GIWP_348_MONOMER, kduI, MetaCyc_GIWP_3756_MONOMER, kduD, MetaCyc_GIWP_3755_MONOMER